Path2Models BMID000000140742: Pyruvate metabolism
Organism: Chlamydophila psittaci (strain ATCC VR-125 / 6BC)
19 reactions and 23 genes.
The model assigns no subsystems; reactions are grouped by the KEGG pathway of their KEGG reaction, so a group may be only a fragment of its pathway. Arrows are two-way because the pipeline did not curate directions.

1. Acetyl-CoA:carbon-dioxide ligase (ADP-forming), EC 6.4.1.2
   H(+) + malonyl-CoA(5-) + ADP + phosphate <-> acetyl-CoA(4-) + ATP + bicarbonate  (intracellular)
   Genes: CPSIT_0375 or CPSIT_0412 or CPSIT_0597 or CPSIT_0598

2. acetyl-CoA:enzyme N6-(dihydrolipoyl)lysine S-acetyltransferase, EC 2.3.1.12
   dihydrolipoylprotein + acetyl-CoA(4-) <-> CoA + [Dihydrolipoyllysine-residue acetyltransferase] S-acetyldihydrolipoyllysine  (intracellular)
   Genes: CPSIT_0516 or CPSIT_0517 or CPSIT_0518 or CPSIT_0989

3. R03270, EC 1.2.4.1
   H(+) + [Dihydrolipoyllysine-residue acetyltransferase] S-acetyldihydrolipoyllysine + Thiamine diphosphate <-> 2-Hydroxyethyl-ThPP + Enzyme N6-(lipoyl)lysine  (intracellular)
   Genes: CPSIT_0517 or CPSIT_0518 or CPSIT_0516 or CPSIT_0989

4. pyruvate:thiamin diphosphate acetaldehydetransferase (decarboxylating), EC 1.2.4.1, 2.2.1.6, 4.1.1.1
   H(+) + H(+) + pyruvate + Thiamine diphosphate <-> CO(2) + 2-Hydroxyethyl-ThPP  (intracellular)
   Genes: CPSIT_0517 or CPSIT_0518 or CPSIT_0516 or CPSIT_0989

5. GTP:oxaloacetate carboxy-lyase (adding GTP;phosphoenolpyruvate-forming), EC 4.1.1.32
   H(+) + oxaloacetate + GTP <-> CO(2) + GDP(2-) + phosphoenolpyruvate  (intracellular)
   Genes: CPSIT_0970 or MetaCyc_GC1A_960_MONOMER

6. ITP:oxaloacetate carboxy-lyase (adding ITP; phosphoenolpyruvate-forming), EC 4.1.1.32, 4.1.1.49
   H(+) + CO(2) + phosphoenolpyruvate + IDP <-> ITP(3-) + oxaloacetate  (intracellular)
   Genes: CPSIT_0970

7. (S)-malate:NAD+ oxidoreductase, EC 1.1.1.299, 1.1.1.37, 1.1.1.38
   H(+) + NADH(2-) + oxaloacetate <-> NAD(+) + (S)-malate  (intracellular)
   Genes: CPSIT_0779

8. (S)-malate hydro-lyase (fumarate-forming), EC 4.2.1.2
   H2O + fumarate(2-) <-> (S)-malate  (intracellular)
   Genes: CPSIT_0794 or MetaCyc_GC1A_209_MONOMER

9. (S)-malate:NADP+ oxidoreductase, EC 1.1.1.299, 1.1.1.82
   H(+) + oxaloacetate + NADPH <-> NADP(+) + (S)-malate  (intracellular)
   Genes: CPSIT_0779

10. enzyme N6-(dihydrolipoyl)lysine:NAD+ oxidoreductase, EC 1.8.1.4
   H(+) + NADH(2-) + Enzyme N6-(lipoyl)lysine <-> dihydrolipoylprotein + NAD(+)  (intracellular)
   Genes: CPSIT_0989 or CPSIT_0244 or CPSIT_0455 or CPSIT_0456 or CPSIT_0356 or CPSIT_0516 or CPSIT_0517 or CPSIT_0518

11. acetaldehyde:NAD+ oxidoreductase (CoA-acetylating), EC 1.2.1.10
   H(+) + NADH(2-) + acetyl-CoA(4-) <-> CoA + acetaldehyde + NAD(+)  (intracellular)

12. ATP:oxaloacetate carboxy-lyase (transphosphorylating;phosphoenolpyruvate-forming), EC 4.1.1.49
   CO(2) + ADP + phosphoenolpyruvate <-> ATP + oxaloacetate  (intracellular)
   Genes: CPSIT_0970

13. phosphate:oxaloacetate carboxy-lyase (adding phosphate;phosphoenolpyruvate-forming), EC 4.1.1.31
   H(+) + oxaloacetate + phosphate <-> CO(2) + H2O + phosphoenolpyruvate  (intracellular)
   Genes: CPSIT_0970

14. pyruvate:ferredoxin 2-oxidoreductase (CoA-acetylating), EC 1.2.7.-, 1.2.7.1
   H(+) + CO(2) + reduced ferredoxin + acetyl-CoA(4-) <-> CoA + oxidized ferredoxin + pyruvate  (intracellular)
   Genes: CPSIT_0516 or CPSIT_0517 or CPSIT_0518 or CPSIT_0989

15. ATP:pyruvate 2-O-phosphotransferase, EC 2.7.1.40
   pyruvate + ATP <-> H(+) + ADP + phosphoenolpyruvate  (intracellular)
   Genes: CPSIT_0718 or CPSIT_0135 or MetaCyc_GC1A_730_MONOMER

16. NTP:pyruvate O2-phosphotransferase, EC 2.7.1.40
   pyruvate + ribonucleoside triphosphate <-> ribonucleoside diphosphate + phosphoenolpyruvate  (intracellular)
   Genes: CPSIT_0718

17. ATP:pyruvate,water phosphotransferase, EC 2.7.9.2
   H2O + pyruvate + ATP <-> 2 H(+) + AMP + phosphoenolpyruvate + phosphate  (intracellular)
   Genes: CPSIT_0718

18. Acetyl-CoA:formate C-acetyltransferase, EC 1.97.1.4, 2.3.1.54
   CoA + pyruvate <-> acetyl-CoA(4-) + formate  (intracellular)
   Genes: CPSIT_0516 or CPSIT_0517 or CPSIT_0518 or CPSIT_0989

19. Succinate:ubiquinone oxidoreductase, EC 1.3.5.1
   succinate(2-) + Ubiquinone <-> Ubiquinol + fumarate(2-)  (intracellular)
   Genes: CPSIT_1026 or CPSIT_1027 or CPSIT_1028

Genes: CPSIT_0517, CPSIT_0518, CPSIT_0516, CPSIT_0989, CPSIT_0718, CPSIT_0135, MetaCyc_GC1A_730_MONOMER, CPSIT_0244, CPSIT_0455, CPSIT_0456, CPSIT_0356, CPSIT_0970, MetaCyc_GC1A_960_MONOMER, CPSIT_0794, MetaCyc_GC1A_209_MONOMER, CPSIT_0779, CPSIT_0375, CPSIT_0412, CPSIT_0597, CPSIT_0598, CPSIT_1026, CPSIT_1027, CPSIT_1028